One subsystem of blankName (bioengtaltech/eciYali5-GEM), a genome-scale metabolic model of Yarrowia lipolytica CLIB122: 26 reactions and 17 genes.

1. tyrosine transaminase
   L-glutamate + 3-(4-hydroxyphenyl)pyruvate => 2-oxoglutarate + L-tyrosine  (peroxisome)
   Genes: YALI0B02178g or YALI0F29337g

2. 2-deoxy-D-arabino-heptulosonate 7-phosphate synthetase
   H2O + D-erythrose 4-phosphate + phosphoenolpyruvate => 7-phospho-2-dehydro-3-deoxy-D-arabino-heptonic acid + phosphate  (mitochondrion)
   Genes: YALI0B20020g or YALI0C06952g Closed in the default model.

3. 3-deoxy-D-arabino-heptulosonate 7-phosphate synthetase
   D-erythrose 4-phosphate + phosphoenolpyruvate + H2O => 7-phospho-2-dehydro-3-deoxy-D-arabino-heptonic acid + phosphate  (cytoplasm)
   Genes: YALI0B20020g or YALI0C06952g

4. 3-dehydroquinate synthase
   7-phospho-2-dehydro-3-deoxy-D-arabino-heptonic acid => phosphate + 3-dehydroquinate  (cytoplasm)
   Genes: YALI0F12639g

5. 3-dehydroquinate dehydratase
   3-dehydroquinate => H2O + 3-dehydroshikimate  (cytoplasm)
   Genes: YALI0F12639g

6. shikimate dehydrogenase
   H+_p+1 + NADPH + 3-dehydroshikimate => NADP(+) + shikimate  (cytoplasm)
   Genes: YALI0F12639g

7. prephenate dehydrogenase (NADP)
   prephenate + NADP(+) => NADPH + CO2 + 3-(4-hydroxyphenyl)pyruvate  (cytoplasm)
   Genes: YALI0F17644g

8. tyrosine transaminase
   L-glutamate + 3-(4-hydroxyphenyl)pyruvate <=> 2-oxoglutarate + L-tyrosine  (cytoplasm)
   Genes: YALI0E20977g

9. phenylalanine transaminase
   2-oxoglutarate + L-phenylalanine <=> L-glutamate + keto-phenylpyruvate  (cytoplasm)
   Genes: YALI0E20977g

10. phenylalanine transaminase
   pyruvate + L-phenylalanine <=> L-alanine + keto-phenylpyruvate  (cytoplasm)
   Genes: YALI0C05258g or YALI0E20977g

11. tyrosine transaminase
   L-alanine + 3-(4-hydroxyphenyl)pyruvate <=> pyruvate + L-tyrosine  (cytoplasm)
   Genes: YALI0C05258g or YALI0E20977g

12. tryptophan transaminase
   L-tryptophan + keto-phenylpyruvate => L-phenylalanine + indole-3-pyruvate  (cytoplasm)
   Genes: YALI0C05258g

13. 4-hydroxyphenylpyruvate dioxygenase
   oxygen + 3-(4-hydroxyphenyl)pyruvate => homogentisate + CO2  (cytoplasm)
   Genes: YALI0B21846g

14. homogentisate 1,2-dioxygenase
   oxygen + homogentisate => H+_p+1 + 4-maleyl-acetoacetate  (cytoplasm)

15. indole-3-glycerol-phosphate synthase
   H+_p+1 + 1-(2-carboxyphenylamino)-1-deoxy-D-ribulose 5-phosphate => H2O + 1-C-(indol-3-yl)glycerol 3-phosphate + CO2  (cytoplasm)
   Genes: YALI0D11110g

16. tryptophan synthase (indoleglycerol phosphate)
   L-serine + 1-C-(indol-3-yl)glycerol 3-phosphate => H2O + glyceraldehyde 3-phosphate + L-tryptophan  (cytoplasm)
   Genes: YALI0F24893g

17. prephenate dehydratase
   H+_p+1 + prephenate => H2O + CO2 + keto-phenylpyruvate  (cytoplasm)
   Genes: YALI0B17336g

18. maleylacetoacetate isomerase
   4-maleyl-acetoacetate <=> 4-fumaryl-acetoacetate  (cytoplasm)

19. fumarylacetoacetase
   4-fumaryl-acetoacetate + H2O => H+_p+1 + acetoacetate + fumarate  (cytoplasm)

20. shikimate kinase
   ATP + shikimate => H+_p+1 + 3-phosphoshikimic acid + ADP  (cytoplasm)
   Genes: YALI0F12639g

21. 3-phosphoshikimate 1-carboxyvinyltransferase
   phosphoenolpyruvate + 3-phosphoshikimic acid => 5-O-(1-carboxyvinyl)-3-phosphoshikimic acid + phosphate  (cytoplasm)
   Genes: YALI0F12639g

22. chorismate synthase
   5-O-(1-carboxyvinyl)-3-phosphoshikimic acid => chorismate + phosphate  (cytoplasm)
   Genes: YALI0D17930g

23. anthranilate synthase
   chorismate + L-glutamine => pyruvate + H+_p+1 + anthranilate + L-glutamate  (cytoplasm)
   Genes: YALI0E14751g and YALI0D11110g

24. anthranilate phosphoribosyltransferase
   PRPP + anthranilate => diphosphate + N-(5-phospho-beta-D-ribosyl)anthranilate  (cytoplasm)
   Genes: YALI0D27170g

25. phosphoribosylanthranilate isomerase
   N-(5-phospho-beta-D-ribosyl)anthranilate => 1-(2-carboxyphenylamino)-1-deoxy-D-ribulose 5-phosphate  (cytoplasm)
   Genes: YALI0B07667g

26. chorismate mutase
   chorismate => prephenate  (cytoplasm)
   Genes: YALI0E17479g

Genes: YALI0F24893g, YALI0E20977g, YALI0B02178g, YALI0F29337g, YALI0B20020g, YALI0C06952g, YALI0D27170g, YALI0E14751g, YALI0D11110g, YALI0C05258g, YALI0E17479g, YALI0D17930g, YALI0F12639g, YALI0B07667g, YALI0B17336g, YALI0F17644g, YALI0B21846g

Subsystem: Phenylalanine, tyrosine and tryptophan biosynthesis